Carotenoid biosynthesis in an organism or community that the file does not name
Subsystem of model_thermotolerans_curado (saranicolesousa/S4WC), a genome-scale metabolic model of an organism or community that the file does not name. It holds 6 reactions.
The model file names no subsystems; reactions are grouped by the subsystem or pathway that their identifiers have in BiGG, VMH, KEGG or MetaCyc, so a group may be only a fragment of its pathway.

- 2 ferricytochrome c + 15-cis-phytoene → 2 ferrocytochrome c + all-trans-phytofluene in the cytosol. 15-cis-phytoene:acceptor oxidoreductase (1.3.99.28|1.3.99.29|1.3.99.30|1.3.99.31), no gene assigned. KEGG R09692.
- 2 ferricytochrome c + all-trans-phytofluene → 2 ferrocytochrome c + all-trans-zeta-carotene in the cytosol. 15-cis-phytoene:acceptor oxidoreductase (1.3.99.28|1.3.99.29|1.3.99.30|1.3.99.31|1.3.5.5), no gene assigned. KEGG R04787.
- 2 ferricytochrome c + all-trans-zeta-carotene → 2 ferrocytochrome c + neurosporene in the cytosol. zeta-Carotene, hydrogen-donor:oxygen oxidoreductase (1.3.5.6|1.3.99.26|1.3.99.28|1.3.99.30|1.3.99.31), no gene assigned. KEGG R04798.
- 2 ferricytochrome c + neurosporene → lycopene + 2 ferrocytochrome c in the cytosol. Neurosporene, hydrogen-donor:oxygen oxidoreductase (1.3.5.6|1.3.99.26|1.3.99.30|1.3.99.31), no gene assigned. KEGG R04800.
- lycopene → gamma-carotene in the cytosol. carotenoid beta-end group lyase (decyclizing) (5.5.1.19), no gene assigned. KEGG R05341.
- gamma-carotene → beta-Carotene in the cytosol. carotenoid beta-end group lyase (decyclizing) (5.5.1.19), no gene assigned. KEGG R03824.